A KEGG organism pathway
Organism: Nocardia wallacei (Prokaryotes > Bacteria > Actinomycetota > Nocardia) (part 3 of 3)
Derived from the reference map by orthology, which does not show that the pathway is active here.

## Further reactions
  L-Homoserine <=> O-Phospho-L-homoserine. ATP + L-Homoserine <=> ADP + O-Phospho-L-homoserine (R01771, EC 2.7.1.39). Catalysed by homoserine kinase: thrB (NWFMUON74_59750).
  O-Phospho-L-homoserine <=> L-Threonine. O-Phospho-L-homoserine + H2O <=> L-Threonine + Orthophosphate (R01466, EC 4.2.3.1). Catalysed by threonine synthase: thrC (NWFMUON74_59760).
  L-Threonine <=> Glycine. L-Threonine <=> Glycine + Acetaldehyde (R00751, EC 4.1.2.48). Catalysed by threonine aldolase: NWFMUON74_15440.
  L-Homoserine <=> L-Aspartate 4-semialdehyde. L-Homoserine + NAD+ <=> L-Aspartate 4-semialdehyde + NADH + H+ (R01773, EC 1.1.1.3). Catalysed by homoserine dehydrogenase: NWFMUON74_59770.
  L-Homoserine <=> L-Aspartate 4-semialdehyde. L-Homoserine + NADP+ <=> L-Aspartate 4-semialdehyde + NADPH + H+ (R01775, EC 1.1.1.3). Catalysed by homoserine dehydrogenase: NWFMUON74_59770.
  L-Homoserine <=> O-Succinyl-L-homoserine. Succinyl-CoA + L-Homoserine <=> CoA + O-Succinyl-L-homoserine (R01777, EC 2.3.1.46). Catalysed by homoserine O-acetyltransferase/O-succinyltransferase: metX (NWFMUON74_62510).
  Androstenedione <=> Androsta-1,4-diene-3,17-dione. Androstenedione + Acceptor <=> Androsta-1,4-diene-3,17-dione + Reduced acceptor (R09884, EC 1.3.99.4). Catalysed by 3-oxosteroid 1-dehydrogenase: NWFMUON74_04860, NWFMUON74_27420.
  Androsta-1,4-diene-3,17-dione <=> 9alpha-Hydroxyandrosta-1,4-diene-3,17-dione. Androsta-1,4-diene-3,17-dione + 2 Reduced ferredoxin + 2 H+ + Oxygen <=> 9alpha-Hydroxyandrosta-1,4-diene-3,17-dione + 2 Oxidized ferredoxin + H2O (R09860, EC 1.14.15.30). Catalysed by 3-ketosteroid 9alpha-monooxygenase subunit A: NWFMUON74_04960; 3-ketosteroid 9alpha-monooxygenase subunit B: NWFMUON74_16510, NWFMUON74_27890, NWFMUON74_64550.
  3-Hydroxy-9,10-secoandrosta-1,3,5(10)-triene-9,17-dione <=> 3,4-Dihydroxy-9,10-secoandrosta-1,3,5(10)-triene-9,17-dione. 3-Hydroxy-9,10-secoandrosta-1,3,5(10)-triene-9,17-dione + Reduced FMN + Oxygen <=> 3,4-Dihydroxy-9,10-secoandrosta-1,3,5(10)-triene-9,17-dione + FMN + H2O (R09819, EC 1.14.14.12). Catalysed by 3-hydroxy-9,10-secoandrosta-1,3,5(10)-triene-9,17-dione monooxygenase: hsaA (NWFMUON74_04950).
  3,4-Dihydroxy-9,10-secoandrosta-1,3,5(10)-triene-9,17-dione <=> 3-Hydroxy-5,9,17-trioxo-4,5:9,10-disecoandrosta-1(10),2-dien-4-oate. 3,4-Dihydroxy-9,10-secoandrosta-1,3,5(10)-triene-9,17-dione + Oxygen <=> 3-Hydroxy-5,9,17-trioxo-4,5:9,10-disecoandrosta-1(10),2-dien-4-oate (R04597, EC 1.13.11.25). Catalysed by 3,4-dihydroxy-9,10-secoandrosta-1,3,5(10)-triene-9,17-dione 4,5-dioxygenase: NWFMUON74_04930.
  Links 3-Hydroxy-5,9,17-trioxo-4,5:9,10-disecoandrosta-1(10),2-dien-4-oate and 3-[(3aS,4S,7aS)-7a-Methyl-1,5-dioxo-octahydro-1H-inden-4-yl]propanoate. 3-Hydroxy-5,9,17-trioxo-4,5:9,10-disecoandrosta-1(10),2-dien-4-oate + H2O <=> 3-[(3aS,4S,7aS)-7a-Methyl-1,5-dioxo-octahydro-1H-inden-4-yl]propanoate + (2Z,4Z)-2-Hydroxyhexa-2,4-dienoate (R09883, EC 3.7.1.17). Catalysed by 4,5:9,10-diseco-3-hydroxy-5,9,17-trioxoandrosta-1(10),2-diene-4-oate hydrolase: NWFMUON74_04940.
  3-[(3aS,4S,7aS)-7a-Methyl-1,5-dioxo-octahydro-1H-inden-4-yl]propanoate <=> 3-[(3aS,4S,7aS)-7a-Methyl-1,5-dioxo-octahydro-1H-inden-4-yl]propanoyl-CoA. ATP + 3-[(3aS,4S,7aS)-7a-Methyl-1,5-dioxo-octahydro-1H-inden-4-yl]propanoate + CoA <=> AMP + Diphosphate + 3-[(3aS,4S,7aS)-7a-Methyl-1,5-dioxo-octahydro-1H-inden-4-yl]propanoyl-CoA (R10769, EC 6.2.1.41). Catalysed by HIP---CoA ligase: NWFMUON74_05070, NWFMUON74_28700.
  3-[(3aS,4S,7aS)-7a-Methyl-1,5-dioxo-octahydro-1H-inden-4-yl]propanoyl-CoA <=> 3-[(3aS,4S,5R,7aS)-5-Hydroxy-7a-methyl-1-oxooctahydro-1H-inden-4-yl]propanoyl-CoA (R13475, EC 1.1.-.-). Catalysed by hydroxylacyl dehydrogenase: NWFMUON74_05090.
  Cyclohexanone <=> epsilon-Caprolactone. Cyclohexanone + Oxygen + NADPH + H+ <=> epsilon-Caprolactone + NADP+ + H2O (R02231, EC 1.14.13.22). Catalysed by cyclohexanone monooxygenase: NWFMUON74_28330.
  N-Succinyl-LL-2,6-diaminoheptanedioate <=> LL-2,6-Diaminoheptanedioate. N-Succinyl-LL-2,6-diaminoheptanedioate + H2O <=> Succinate + LL-2,6-Diaminoheptanedioate (R02734, EC 3.5.1.18). Catalysed by succinyl-diaminopimelate desuccinylase: NWFMUON74_12200.
  LL-2,6-Diaminoheptanedioate <=> meso-2,6-Diaminoheptanedioate (R02735, EC 5.1.1.7). Catalysed by diaminopimelate epimerase: dapF (NWFMUON74_23420).
  meso-2,6-Diaminoheptanedioate <=> L-Lysine. meso-2,6-Diaminoheptanedioate <=> L-Lysine + CO2 (R00451, EC 4.1.1.20). Catalysed by diaminopimelate decarboxylase: NWFMUON74_10460, NWFMUON74_35260, lysA_1 (NWFMUON74_56220), lysA_2 (NWFMUON74_59780).
  2-Hydroxycyclohexan-1-one <=> 1-Oxa-2-oxo-3-hydroxycycloheptane. NADPH + 2-Hydroxycyclohexan-1-one + H+ + Oxygen <=> NADP+ + 1-Oxa-2-oxo-3-hydroxycycloheptane + H2O (R06622, EC 1.14.13.22). Catalysed by cyclohexanone monooxygenase: NWFMUON74_28330.
  2-Carboxy-2,5-dihydro-5-oxofuran-2-acetate <=> 2-Oxo-2,3-dihydrofuran-5-acetate. 2-Carboxy-2,5-dihydro-5-oxofuran-2-acetate <=> 2-Oxo-2,3-dihydrofuran-5-acetate + CO2 (R03470, EC 4.1.1.44). Catalysed by 4-carboxymuconolactone decarboxylase: NWFMUON74_03320, pcaC (NWFMUON74_03580), NWFMUON74_26930.
  D-Allose 6-phosphate <=> D-Allulose 6-phosphate (R09030, EC 5.3.1.6). Catalysed by ribose 5-phosphate isomerase B: NWFMUON74_21510, NWFMUON74_55080.
  3-Hydroxy-3-(4-methylpent-3-en-1-yl)glutaryl-CoA <=> 7-Methyl-3-oxo-6-octenoyl-CoA. 3-Hydroxy-3-(4-methylpent-3-en-1-yl)glutaryl-CoA <=> 7-Methyl-3-oxo-6-octenoyl-CoA + Acetate (R08090, EC 4.1.3.4). Catalysed by hydroxymethylglutaryl-CoA lyase: NWFMUON74_13120.
  7-Methyl-3-oxo-6-octenoyl-CoA <=> 5-Methylhex-4-enoyl-CoA + Acetyl-CoA. 7-Methyl-3-oxo-6-octenoyl-CoA + CoA <=> 5-Methylhex-4-enoyl-CoA + Acetyl-CoA (R08091, EC 2.3.1.16). Catalysed by acetyl-CoA acyltransferase: fadA6, NWFMUON74_05260, atoB, NWFMUON74_70760, NWFMUON74_13600, NWFMUON74_28130, NWFMUON74_50860, fadA, NWFMUON74_62440, NWFMUON74_70080.
  (2E)-5-Methylhexa-2,4-dienoyl-CoA <=> 3-Hydroxy-5-methylhex-4-enoyl-CoA. (2E)-5-Methylhexa-2,4-dienoyl-CoA + H2O <=> 3-Hydroxy-5-methylhex-4-enoyl-CoA (R08093, EC 4.2.1.17). Catalysed by enoyl-CoA hydratase: NWFMUON74_19320, NWFMUON74_25360, NWFMUON74_60010; 3-hydroxyacyl-CoA dehydrogenase / enoyl-CoA hydratase / 3-hydroxybutyryl-CoA epimerase: NWFMUON74_02710.
  3-Hydroxy-5-methylhex-4-enoyl-CoA <=> 5-Methyl-3-oxo-4-hexenoyl-CoA. 3-Hydroxy-5-methylhex-4-enoyl-CoA + NAD+ <=> 5-Methyl-3-oxo-4-hexenoyl-CoA + NADH + H+ (R08094, EC 1.1.1.35). Catalysed by 3-hydroxyacyl-CoA dehydrogenase / enoyl-CoA hydratase / 3-hydroxybutyryl-CoA epimerase: NWFMUON74_02710.
  5-Methyl-3-oxo-4-hexenoyl-CoA <=> 3-Methylcrotonyl-CoA. 5-Methyl-3-oxo-4-hexenoyl-CoA + CoA <=> 3-Methylcrotonyl-CoA + Acetyl-CoA (R08095, EC 2.3.1.16). Catalysed by acetyl-CoA acyltransferase: fadA6, NWFMUON74_05260, atoB, NWFMUON74_70760, NWFMUON74_13600, NWFMUON74_28130, NWFMUON74_50860, fadA, NWFMUON74_62440, NWFMUON74_70080.
  O-Phospho-L-serine <=> 3-Phosphonooxypyruvate. O-Phospho-L-serine + 2-Oxoglutarate <=> 3-Phosphonooxypyruvate + L-Glutamate (R04173, EC 2.6.1.52). Catalysed by phosphoserine aminotransferase: serC (NWFMUON74_06660).
  2,3,4,5-Tetrahydrodipicolinate <=> (2S,4S)-4-Hydroxy-2,3,4,5-tetrahydrodipicolinate. 2,3,4,5-Tetrahydrodipicolinate + NAD+ + H2O <=> (2S,4S)-4-Hydroxy-2,3,4,5-tetrahydrodipicolinate + NADH + H+ (R04198, EC 1.17.1.8). Catalysed by 4-hydroxy-tetrahydrodipicolinate reductase: dapB_2 (NWFMUON74_14500), dapB_3 (NWFMUON74_22880).
  2,3,4,5-Tetrahydrodipicolinate <=> (2S,4S)-4-Hydroxy-2,3,4,5-tetrahydrodipicolinate. 2,3,4,5-Tetrahydrodipicolinate + NADP+ + H2O <=> (2S,4S)-4-Hydroxy-2,3,4,5-tetrahydrodipicolinate + NADPH + H+ (R04199, EC 1.17.1.8). Catalysed by 4-hydroxy-tetrahydrodipicolinate reductase: dapB_2, dapB_3.
  2,3,4,5-Tetrahydrodipicolinate <=> N-Succinyl-2-L-amino-6-oxoheptanedioate. Succinyl-CoA + 2,3,4,5-Tetrahydrodipicolinate + H2O <=> CoA + N-Succinyl-2-L-amino-6-oxoheptanedioate (R04365, EC 2.3.1.117). Catalysed by 2,3,4,5-tetrahydropyridine-2,6-dicarboxylate N-succinyltransferase: dapD (NWFMUON74_12190).
  N-Succinyl-LL-2,6-diaminoheptanedioate <=> N-Succinyl-2-L-amino-6-oxoheptanedioate. N-Succinyl-LL-2,6-diaminoheptanedioate + 2-Oxoglutarate <=> N-Succinyl-2-L-amino-6-oxoheptanedioate + L-Glutamate (R04475, EC 2.6.1.17). Catalysed by acetylornithine/N-succinyldiaminopimelate aminotransferase: argD (NWFMUON74_46270); N-succinyldiaminopimelate aminotransferase: NWFMUON74_06330.
  1,2-Dichloroethane <=> 2-Chloroethanol. 1,2-Dichloroethane + H2O <=> 2-Chloroethanol + Hydrochloric acid (R05284, EC 3.8.1.5). Catalysed by haloalkane dehalogenase: dhaA (NWFMUON74_68270).
  Chloroacetaldehyde <=> Chloroacetic acid. Chloroacetaldehyde + NAD+ + H2O <=> Chloroacetic acid + NADH + H+ (R05286, EC 1.2.1.3). Catalysed by aldehyde dehydrogenase (NAD+): NWFMUON74_28300, NWFMUON74_28650, NWFMUON74_28820, NWFMUON74_38580.
  Chloroacetic acid <=> Glycolate. Chloroacetic acid + H2O <=> Glycolate + Hydrochloric acid (R05287, EC 3.8.1.3). Catalysed by haloacetate dehalogenase: NWFMUON74_55940.
  trans-1,3-Dichloropropene <=> trans-3-Chloro-2-propene-1-ol. trans-1,3-Dichloropropene + H2O <=> trans-3-Chloro-2-propene-1-ol + Hydrochloric acid (R05367, EC 3.8.1.5). Catalysed by haloalkane dehalogenase: dhaA.
  trans-3-Chloro-2-propene-1-ol <=> trans-3-Chloroallyl aldehyde. trans-3-Chloro-2-propene-1-ol + NAD+ <=> trans-3-Chloroallyl aldehyde + NADH + H+ (R05233, EC 1.1.1.1). Catalysed by alcohol dehydrogenase, propanol-preferring: NWFMUON74_33920, NWFMUON74_42640.
  trans-3-Chloroallyl aldehyde <=> trans-3-Chloroacrylic acid. trans-3-Chloroallyl aldehyde + H2O <=> trans-3-Chloroacrylic acid + 2 H+ (R05237, EC 1.2.1.3). Catalysed by aldehyde dehydrogenase (NAD+): NWFMUON74_28300, NWFMUON74_28650, NWFMUON74_28820, NWFMUON74_38580.
  cis-1,3-Dichloropropene <=> cis-3-Chloro-2-propene-1-ol. cis-1,3-Dichloropropene + H2O <=> cis-3-Chloro-2-propene-1-ol + Hydrochloric acid (R05368, EC 3.8.1.5). Catalysed by haloalkane dehalogenase: dhaA.
  cis-3-Chloro-2-propene-1-ol <=> cis-3-Chloroallyl aldehyde. cis-3-Chloro-2-propene-1-ol + NAD+ <=> cis-3-Chloroallyl aldehyde + NADH + H+ (R05234, EC 1.1.1.1). Catalysed by alcohol dehydrogenase, propanol-preferring: NWFMUON74_33920, NWFMUON74_42640.
  cis-3-Chloroallyl aldehyde <=> cis-3-Chloroacrylic acid. cis-3-Chloroallyl aldehyde + H2O <=> cis-3-Chloroacrylic acid + 2 H+ (R05238, EC 1.2.1.3). Catalysed by aldehyde dehydrogenase (NAD+): NWFMUON74_28300, NWFMUON74_28650, NWFMUON74_28820, NWFMUON74_38580.
  1,3,4,6-Tetrachloro-1,4-cyclohexadiene <=> 2,4,5-Trichloro-2,5-cyclohexadiene-1-ol. 1,3,4,6-Tetrachloro-1,4-cyclohexadiene + H2O <=> 2,4,5-Trichloro-2,5-cyclohexadiene-1-ol + Hydrochloric acid (R05369, EC 3.8.1.5). Catalysed by haloalkane dehalogenase: dhaA.
  2,4,5-Trichloro-2,5-cyclohexadiene-1-ol <=> 2,5-Dichloro-2,5-cyclohexadiene-1,4-diol. 2,4,5-Trichloro-2,5-cyclohexadiene-1-ol + H2O <=> 2,5-Dichloro-2,5-cyclohexadiene-1,4-diol + Hydrochloric acid (R05370, EC 3.8.1.5). Catalysed by haloalkane dehalogenase: dhaA.
  2,4-Dichlorophenol <=> 3,5-Dichlorocatechol. 2,4-Dichlorophenol + Oxygen + NADPH + H+ <=> 3,5-Dichlorocatechol + NADP+ + H2O (R03997, EC 1.14.13.20). Catalysed by 2,4-dichlorophenol 6-monooxygenase: NWFMUON74_39440, NWFMUON74_45630.
  Benzoylacetyl-CoA <=> Benzoyl-CoA. Benzoylacetyl-CoA + CoA <=> Benzoyl-CoA + Acetyl-CoA (R05506, EC 2.3.1.16). Catalysed by acetyl-CoA acyltransferase: fadA6, NWFMUON74_05260, atoB, NWFMUON74_70760, NWFMUON74_13600, NWFMUON74_28130, NWFMUON74_50860, fadA, NWFMUON74_62440, NWFMUON74_70080.
  3-(2,3-Dihydroxyphenyl)propanoate <=> 2-Hydroxy-6-oxonona-2,4-diene-1,9-dioate. 3-(2,3-Dihydroxyphenyl)propanoate + Oxygen <=> 2-Hydroxy-6-oxonona-2,4-diene-1,9-dioate (R04376, EC 1.13.11.16). Catalysed by 2,3-dihydroxyphenylpropionate 1,2-dioxygenase: mhpB.
  3-(3-Hydroxyphenyl)propanoic acid <=> 3-(2,3-Dihydroxyphenyl)propanoate. 3-(3-Hydroxyphenyl)propanoic acid + Oxygen + NADH + H+ <=> 3-(2,3-Dihydroxyphenyl)propanoate + H2O + NAD+ (R06786, EC 1.14.13.127). Catalysed by 3-(3-hydroxy-phenyl)propionate hydroxylase: mhpA_1, mhpA_2.
  Phenylpropanoate <=> cis-3-(Carboxy-ethyl)-3,5-cyclo-hexadiene-1,2-diol. Phenylpropanoate + Oxygen + NADH + H+ <=> cis-3-(Carboxy-ethyl)-3,5-cyclo-hexadiene-1,2-diol + NAD+ (R06782, EC 1.14.12.19). Catalysed by 3-phenylpropionate/trans-cinnamate dioxygenase ferredoxin reductase component: NWFMUON74_16350, NWFMUON74_38840, NWFMUON74_55110.
  4-Chlorophenol <=> 4-Chlorocatechol. 4-Chlorophenol + Oxygen + NADPH + H+ <=> 4-Chlorocatechol + NADP+ + H2O (R05441, EC 1.14.13.20). Catalysed by 2,4-dichlorophenol 6-monooxygenase: NWFMUON74_39440, NWFMUON74_45630.
  Cyanuric acid <=> 1-Carboxybiuret. Cyanuric acid + H2O <=> 1-Carboxybiuret (R12332, EC 3.5.2.15). Catalysed by cyanuric acid amidohydrolase: atzD (NWFMUON74_55550).
  Urea-1-carboxylate <=> CO2. Urea-1-carboxylate + H2O <=> 2 CO2 + 2 Ammonia (R00005, EC 3.5.1.54). Catalysed by allophanate hydrolase: NWFMUON74_63980.
  Biuret <=> Urea-1-carboxylate. Biuret + H2O <=> Urea-1-carboxylate + Ammonia (R05563, EC 3.5.1.84). Catalysed by biuret amidohydrolase: NWFMUON74_55530.
  Limonene-1,2-epoxide <=> Limonene-1,2-diol. Limonene-1,2-epoxide + H2O <=> Limonene-1,2-diol (R05784, EC 3.3.2.8). Catalysed by limonene-1,2-epoxide hydrolase: NWFMUON74_11330.
  1-Hydroxymethylnaphthalene <=> 1-Naphthaldehyde. 1-Hydroxymethylnaphthalene + NAD+ <=> 1-Naphthaldehyde + NADH + H+ (R06917, EC 1.1.1.1). Catalysed by alcohol dehydrogenase, propanol-preferring: NWFMUON74_33920, NWFMUON74_42640.
  (2-Naphthyl)methanol <=> 2-Naphthaldehyde. (2-Naphthyl)methanol + NAD+ <=> 2-Naphthaldehyde + NADH + H+ (R06927, EC 1.1.1.1). Catalysed by alcohol dehydrogenase, propanol-preferring: NWFMUON74_33920, NWFMUON74_42640.
  2-Phenylacetamide <=> Phenylacetic acid. 2-Phenylacetamide + H2O <=> Phenylacetic acid + Ammonia (R02540, EC 3.5.1.4). Catalysed by amidase: amiB2, NWFMUON74_29000, NWFMUON74_33360, amiE_2, amiE_3, NWFMUON74_53200.
  beta-1,2,3,4,5,6-Hexachlorocyclohexane <=> beta-2,3,4,5,6-Pentachlorocyclohexanol. beta-1,2,3,4,5,6-Hexachlorocyclohexane + H2O <=> beta-2,3,4,5,6-Pentachlorocyclohexanol + Hydrochloric acid (R07669, EC 3.8.1.5). Catalysed by haloalkane dehalogenase: dhaA.
  beta-2,3,4,5,6-Pentachlorocyclohexanol <=> beta-2,3,5,6-Tetrachloro-1,4-cyclohexanediol. beta-2,3,4,5,6-Pentachlorocyclohexanol + H2O <=> beta-2,3,5,6-Tetrachloro-1,4-cyclohexanediol + Hydrochloric acid (R07670, EC 3.8.1.5). Catalysed by haloalkane dehalogenase: dhaA.
  Thiobenzamide <=> Thiobenzamide S-oxide. Thiobenzamide + Oxygen + NADPH + H+ <=> Thiobenzamide S-oxide + NADP+ + H2O (R07836, EC 1.14.13.-). Catalysed by monooxygenase: NWFMUON74_58690.
  Thiobenzamide S-oxide <=> Thiobenzamide S,S-dioxide. Thiobenzamide S-oxide + NADPH + H+ + Oxygen <=> Thiobenzamide S,S-dioxide + NADP+ + H2O (R07837, EC 1.14.13.-). Catalysed by monooxygenase: NWFMUON74_58690.
  Benzamide <=> Benzoate. Benzamide + H2O <=> Benzoate + Ammonia (R05590, EC 3.5.1.4). Catalysed by amidase: amiB2, NWFMUON74_29000, NWFMUON74_33360, amiE_2, amiE_3, NWFMUON74_53200.
  Trinitrotoluene <=> 4-Hydroxylamino-2,6-dinitrotoluene. Trinitrotoluene + 2 NADPH + 2 H+ <=> 4-Hydroxylamino-2,6-dinitrotoluene + 2 NADP+ + H2O (R08014, EC 1.-.-.-). Catalysed by N-ethylmaleimide reductase: NWFMUON74_70270.
  Trinitrotoluene <=> 4-Hydroxylamino-2,6-dinitrotoluene. Trinitrotoluene + 2 NADH + 2 H+ <=> 4-Hydroxylamino-2,6-dinitrotoluene + 2 NAD+ + H2O (R08017, EC 1.-.-.-). Catalysed by N-ethylmaleimide reductase: NWFMUON74_70270.
  Trinitrotoluene <=> 2-Hydroxylamino-4,6-dinitrotoluene. Trinitrotoluene + 2 NADH + 2 H+ <=> 2-Hydroxylamino-4,6-dinitrotoluene + 2 NAD+ + H2O (R08042, EC 1.-.-.-). Catalysed by N-ethylmaleimide reductase: NWFMUON74_70270.
  Links (R)-(+)-Citronellal and Citronellate. (R)-(+)-Citronellal + NAD+ + H2O <=> Citronellate + NADH + H+ (R08087, EC 1.2.1.-). Catalysed by citronellol/citronellal dehydrogenase: NWFMUON74_01580, NWFMUON74_27840.
  Links (S)-(-)-Citronellal and Citronellate. (S)-(-)-Citronellal + NAD+ + H2O <=> Citronellate + NADH + H+ (R08096, EC 1.2.1.-). Catalysed by citronellol/citronellal dehydrogenase: NWFMUON74_01580, NWFMUON74_27840.
  (4S)-Limonene-1,2-epoxide <=> (1R,2R,4S)-Limonene-1,2-diol. (4S)-Limonene-1,2-epoxide + H2O <=> (1R,2R,4S)-Limonene-1,2-diol (R09387, EC 3.3.2.8). Catalysed by limonene-1,2-epoxide hydrolase: NWFMUON74_11330.
  1D-chiro-Inositol <=> 1-Keto-D-chiro-inositol. 1D-chiro-Inositol + NAD+ <=> 1-Keto-D-chiro-inositol + NADH + H+ (R09951, EC 1.1.1.369). Catalysed by myo-inositol 2-dehydrogenase / D-chiro-inositol 1-dehydrogenase: iolG.
  5-Androstene-3,17-dione <=> Androstenedione (R09955, EC 5.3.3.1). Catalysed by steroid Delta-isomerase: NWFMUON74_05280, NWFMUON74_54800.
  Links beta-Citronellol and (R)-(+)-Citronellal. beta-Citronellol + NAD+ <=> (R)-(+)-Citronellal + NADH + H+ (R10125, EC 1.1.1.-). Catalysed by citronellol/citronellal dehydrogenase: NWFMUON74_01580, NWFMUON74_27840.
  Links (-)-Citronellol and (S)-(-)-Citronellal. (-)-Citronellol + NAD+ <=> (S)-(-)-Citronellal + NADH + H+ (R10126, EC 1.1.1.-). Catalysed by citronellol/citronellal dehydrogenase: NWFMUON74_01580, NWFMUON74_27840.
  Methanesulfonic acid <=> Sulfite. Methanesulfonic acid + Reduced FMN + Oxygen <=> FMN + Sulfite + H2O + Formaldehyde (R10206, EC 1.14.14.34, 1.14.14.5). Catalysed by FMN reductase: NWFMUON74_27460, NWFMUON74_51020; alkanesulfonate monooxygenase: NWFMUON74_02280.
  2,4-Dimethylphenol <=> 4-Hydroxy-3-methylbenzaldehyde. 2,4-Dimethylphenol + 4 Oxidized azurin + H2O <=> 4-Hydroxy-3-methylbenzaldehyde + 4 Reduced azurin + 4 H+ (R11194, EC 1.17.9.1). Catalysed by 4-cresol dehydrogenase (hydroxylating) flavoprotein subunit: NWFMUON74_30910.
  2-Aminoethylphosphonate <=> Phosphonoacetaldehyde. 2-Aminoethylphosphonate + Oxygen + H2O <=> Phosphonoacetaldehyde + Ammonia + Hydrogen peroxide (R13389, EC 1.5.3.27). Catalysed by 2-(methylaminoethyl)phosphonate oxidase: NWFMUON74_22250.
  3,24-Dioxocholest-4-en-26-oyl-CoA <=> 3-Oxochol-4-en-24-oyl-CoA. 3,24-Dioxocholest-4-en-26-oyl-CoA + CoA <=> 3-Oxochol-4-en-24-oyl-CoA + Propanoyl-CoA (R13467, EC 2.3.1.16). Catalysed by acetyl-CoA acyltransferase: fadA6, NWFMUON74_05260, atoB, NWFMUON74_70760, NWFMUON74_13600, NWFMUON74_28130, NWFMUON74_50860, fadA, NWFMUON74_62440, NWFMUON74_70080.
  3-Oxochol-4-en-24-oyl-CoA <=> 3-Oxochol-4,22-dien-24-oyl-CoA. 3-Oxochol-4-en-24-oyl-CoA + Acceptor <=> 3-Oxochol-4,22-dien-24-oyl-CoA + Reduced acceptor (R13468, EC 1.3.99.-). Catalysed by 3-oxochol-4-en-24-oyl-CoA dehydrogenase: fadE34 (NWFMUON74_04700).
  (22S)-Hydroxy-3-oxochol-4-en-24-oyl-CoA <=> 3,22-Dioxochol-4-en-24-oyl-CoA. (22S)-Hydroxy-3-oxochol-4-en-24-oyl-CoA + NAD+ <=> 3,22-Dioxochol-4-en-24-oyl-CoA + NADH + H+ (R13470, EC 1.1.1.-). Catalysed by (22S)-hydroxy-3-oxochol-4-en-24-oyl-CoA dehydrogenase: NWFMUON74_05420.
  3,22-Dioxochol-4-en-24-oyl-CoA <=> 3-Oxopregnene-20-carboxyl-CoA. 3,22-Dioxochol-4-en-24-oyl-CoA + CoA <=> 3-Oxopregnene-20-carboxyl-CoA + Acetyl-CoA (R13471, EC 2.3.1.16). Catalysed by acetyl-CoA acyltransferase: fadA6, NWFMUON74_05260, atoB, NWFMUON74_70760, NWFMUON74_13600, NWFMUON74_28130, NWFMUON74_50860, fadA, NWFMUON74_62440, NWFMUON74_70080.
  3-Oxo-4,17-pregnadiene-20-carboxyl-CoA <=> 17-Hydroxy-3-oxo-4-pregnene-20-carboxyl-CoA. 3-Oxo-4,17-pregnadiene-20-carboxyl-CoA + H2O <=> 17-Hydroxy-3-oxo-4-pregnene-20-carboxyl-CoA (R13473, EC 4.2.1.-). Catalysed by 3-oxo-4,17-pregnadiene-20-carboxyl-CoA hydratase alpha subunit: NWFMUON74_04730; 3-oxo-4,17-pregnadiene-20-carboxyl-CoA hydratase beta subunit: NWFMUON74_04740.
  17-Hydroxy-3-oxo-4-pregnene-20-carboxyl-CoA <=> Androstenedione. 17-Hydroxy-3-oxo-4-pregnene-20-carboxyl-CoA <=> Androstenedione + Propanoyl-CoA (R13474, EC 4.1.3.-). Catalysed by 17-hydroxy-3-oxo-4-pregnene-20-carboxyl-CoA lyase: ltp2 (NWFMUON74_04750).
  (2E)-3-[(3aS,4S,5R,7aS)-5-Hydroxy-7a-methyl-1-oxooctahydro-1H-inden-4-yl]prop-2-enoyl-CoA <=> 3-[(3aS,4S,5R,7aS)-5-Hydroxy-7a-methyl-1-oxooctahydro-1H-inden-4-yl]-3-hydroxypropanoyl-CoA. (2E)-3-[(3aS,4S,5R,7aS)-5-Hydroxy-7a-methyl-1-oxooctahydro-1H-inden-4-yl]prop-2-enoyl-CoA + H2O <=> 3-[(3aS,4S,5R,7aS)-5-Hydroxy-7a-methyl-1-oxooctahydro-1H-inden-4-yl]-3-hydroxypropanoyl-CoA (R13477, EC 4.2.1.-). Catalysed by enoyl-CoA hydratase: NWFMUON74_48780.
  3-[(3aS,4S,5R,7aS)-5-Hydroxy-7a-methyl-1-oxooctahydro-1H-inden-4-yl]-3-oxopropanoyl-CoA <=> (3aS,4S,5R,7aS)-5-Hydroxy-7a-methyl-1-oxooctahydro-1H-indene-4-carboxyl-CoA + Acetyl-CoA. 3-[(3aS,4S,5R,7aS)-5-Hydroxy-7a-methyl-1-oxooctahydro-1H-inden-4-yl]-3-oxopropanoyl-CoA + CoA <=> (3aS,4S,5R,7aS)-5-Hydroxy-7a-methyl-1-oxooctahydro-1H-indene-4-carboxyl-CoA + Acetyl-CoA (R13479, EC 2.3.1.16). Catalysed by acetyl-CoA acyltransferase: fadA6, NWFMUON74_05260, atoB, NWFMUON74_70760, NWFMUON74_13600, NWFMUON74_28130, NWFMUON74_50860, fadA, NWFMUON74_62440, NWFMUON74_70080.
  (3aS,4S,5R,7aS)-5-Hydroxy-7a-methyl-1-oxooctahydro-1H-indene-4-carboxyl-CoA <=> (7aS)-7a-Methyl-1,5-dioxo-2,3,5,6,7,7a-hexahydro-1H-indene-4-carboxyl-CoA (R13480). Catalysed by hydroxylacyl dehydrogenase: NWFMUON74_05090; acyl-CoA dehydrogenase: NWFMUON74_05160.
  (3R)-2-(2-carboxyethyl)-3-methyl-6-oxocyclohex-1-ene-1-carboxyl-CoA <=> 9-Carboxy-6-methyl-3,7-dioxononanoyl-CoA. (3R)-2-(2-carboxyethyl)-3-methyl-6-oxocyclohex-1-ene-1-carboxyl-CoA + H2O <=> 9-Carboxy-6-methyl-3,7-dioxononanoyl-CoA (R13482, EC 4.1.-.-). Catalysed by COCHEA-CoA hydrolase alpha subunit: NWFMUON74_05180; COCHEA-CoA hydrolase beta subunit: NWFMUON74_05170.
  9-Carboxy-6-methyl-3,7-dioxononanoyl-CoA <=> 7-Carboxy-4-methyl-5-oxoheptanoyl-CoA. 9-Carboxy-6-methyl-3,7-dioxononanoyl-CoA + CoA <=> 7-Carboxy-4-methyl-5-oxoheptanoyl-CoA + Acetyl-CoA (R13483, EC 2.3.1.16). Catalysed by acetyl-CoA acyltransferase: fadA6, NWFMUON74_05260, atoB, NWFMUON74_70760, NWFMUON74_13600, NWFMUON74_28130, NWFMUON74_50860, fadA, NWFMUON74_62440, NWFMUON74_70080.
  Guanidine <=> Carboxyguanidine. ATP + Guanidine + HCO3- <=> ADP + Orthophosphate + Carboxyguanidine (R13626, EC 6.3.4.26). Catalysed by urea/guanidine carboxylase: NWFMUON74_63970.
  Carboxyguanidine <=> Urea-1-carboxylate. Carboxyguanidine + H2O <=> Urea-1-carboxylate + Ammonia (R13628, EC 3.5.1.140). Catalysed by carboxyguanidine deiminase: NWFMUON74_63950; carboxyguanidine deiminase: NWFMUON74_63960.

## Other genes on the map
  NWFMUON74_67790: alpha-methylacyl-CoA racemase [K01796; EC 5.1.99.4]
  NWFMUON74_45090: dimethyl sulfone monooxygenase SfnG [K17228; EC 1.14.14.35]
  NWFMUON74_04710: putative acyl-CoA dehydrogenase FadE [K22821; EC 1.3.99.-]
  NWFMUON74_04720: putative acyl-CoA dehydrogenase [K22822; EC 1.3.99.-]
  NWFMUON74_04850: putative dehydrogenase/dehydratase (MaoC family) [K28218; EC 4.2.1.-]
  NWFMUON74_05030: acyl-CoA dehydrogenase [K28221; EC 1.3.99.-]
  NWFMUON74_05080: putative acyl-CoA dehydrogenase FadE [K28222; EC 1.3.99.-]
  NWFMUON74_05210: short-chain dehydrogenase [K28225; EC 1.1.-.-]
  paaG_3 (NWFMUON74_05190): enoyl-CoA hydratase [K28227; EC 4.1.-.-]
  NWFMUON74_05050: putative acyl-CoA dehydrogenase FadE [K28230; EC 1.3.99.-]
  NWFMUON74_05040: putative acyl-CoA dehydrogenase FadE [K28231; EC 1.3.99.-]
  paaG_2 (NWFMUON74_05060): enoyl-CoA hydratase [K28232; EC 4.2.1.-]
  NWFMUON74_27980: enoyl-CoA hydratase [K28232; EC 4.2.1.-]

This pathway is Microbial metabolism in diverse environments - Nocardia wallacei.
KEGG pathway nwl01120

## Modules complete in this genome
  Ectoine biosynthesis, aspartate => ectoine (M00033)
  Pentose phosphate pathway (Pentose phosphate cycle) (M00004)
  Pentose phosphate pathway, oxidative phase, glucose-6P => ribulose-5P (M00006)
  Pentose phosphate pathway, non-oxidative phase, fructose-6P => ribose-5P (M00007)
  Assimilatory sulfate reduction, sulfate => H2S (M00176)
  Trans-cinnamate degradation, trans-cinnamate => acetyl-CoA (M00545)
  Dissimilatory nitrate reduction, nitrate => ammonia (M00530)
  Phosphate acetyltransferase-acetate kinase pathway, acetyl-CoA => acetate (M00579)
  Methylcitrate cycle (M00982)
